reductive TCA cycle I in an organism or community that the file does not name
Subsystem of filtered-Reactions.tbl (DriesClose/Validation-PaRMMoSaHN), a genome-scale metabolic model of an organism or community that the file does not name. It holds 15 reactions and 3 genes.

1. Pyruvate:carbon-dioxide ligase (ADP-forming), EC 6.4.1.1
   Pyruvate + ATP + H2CO3 → Phosphate + H+ + ADP + Oxaloacetate  (cytosol)
   Genes: MAHDIM_03765
   KEGG R00344; MetaNetX MNXR102391

2. citrate hydroxymutase, EC 4.2.1.3, 4.2.1.4
   Citrate ⇌ Isocitrate  (cytosol)
   Genes: MAHDIM_03775
   KEGG R01324; MetaNetX MNXR95384

3. Isocitrate:NADP+ oxidoreductase (decarboxylating), EC 1.1.1.42
   NADP + Isocitrate → CO2 + 2-Oxoglutarate + NADPH  (cytosol)
   Genes: MAHDIM_03780
   KEGG R00267; MetaNetX MNXR100781

4. Isocitrate:NADP+ oxidoreductase (decarboxylating), EC 1.1.1.42
   NADP + Isocitrate ⇌ H+ + NADPH + Oxalosuccinate  (cytosol)
   Genes: MAHDIM_03780
   KEGG R01899; MetaNetX MNXR105340

5. oxalosuccinate carboxy-lyase (2-oxoglutarate-forming), EC 1.1.1.42
   H+ + Oxalosuccinate → CO2 + 2-Oxoglutarate  (cytosol)
   Genes: MAHDIM_03780
   KEGG R00268; MetaNetX MNXR105305

6. Isocitrate:NADP+ oxidoreductase, EC 1.1.1.42
   NADP + D-threo-Isocitric acid ⇌ H+ + NADPH + Oxalosuccinate  (cytosol)
   Genes: MAHDIM_03780

7. Isocitrate:NADP+ oxidoreductase, EC 1.1.1.42
   NADP + D-erythro-Isocitric acid ⇌ H+ + NADPH + Oxalosuccinate  (cytosol)
   Genes: MAHDIM_03780

8. isocitrate hydro-lyase (cis-aconitate-forming), EC 4.2.1.3, 4.2.1.4
   Isocitrate ⇌ H2O + cis-Aconitate  (cytosol)
   Genes: MAHDIM_03775
   KEGG R01900; MetaNetX MNXR95387

9. citrate hydro-lyase (cis-aconitate-forming), EC 4.2.1.3, 4.2.1.4
   Citrate ⇌ H2O + cis-Aconitate  (cytosol)
   Genes: MAHDIM_03775
   KEGG R01325; MetaNetX MNXR95386

10. isocitrate hydro-lyase (cis-aconitate-forming), EC 4.2.1.3, 4.2.1.4
   D-threo-Isocitric acid ⇌ H2O + cis-Aconitate  (cytosol)
   Genes: MAHDIM_03775

11. isocitrate hydro-lyase (cis-aconitate-forming), EC 4.2.1.3, 4.2.1.4
   D-erythro-Isocitric acid ⇌ H2O + cis-Aconitate  (cytosol)
   Genes: MAHDIM_03775

12. citrate hydroxymutase, EC 4.2.1.3, 4.2.1.4
   Citrate ⇌ D-threo-Isocitric acid  (cytosol)
   Genes: MAHDIM_03775

13. Isocitrate:NADP+ oxidoreductase (decarboxylating), EC 1.1.1.42
   NADP + D-threo-Isocitric acid → CO2 + 2-Oxoglutarate + NADPH  (cytosol)
   Genes: MAHDIM_03780

14. citrate hydroxymutase, EC 4.2.1.3, 4.2.1.4
   Citrate ⇌ D-erythro-Isocitric acid  (cytosol)
   Genes: MAHDIM_03775

15. Isocitrate:NADP+ oxidoreductase (decarboxylating), EC 1.1.1.42
   NADP + D-erythro-Isocitric acid → CO2 + 2-Oxoglutarate + NADPH  (cytosol)
   Genes: MAHDIM_03780